Riboflavin metabolism in an organism or community that the file does not name
Subsystem of SRR9220613.asm1 (Gibbons-Lab/2021_microbiome_course_data), a genome-scale metabolic model of an organism or community that the file does not name. It holds 3 reactions and 7 genes.
The model file names no subsystems; reactions are grouped by the subsystem or pathway that their identifiers have in BiGG, VMH, KEGG or MetaCyc, so a group may be only a fragment of its pathway.

1. Acid phosphatase (FMN) (ACP1_FMN), EC 3.1.3.102, 3.1.3.2
   FMN C17H19N4O9P + H2O => Phosphate + Riboflavin C17H20N4O6  (cytosol)
   Genes: k141_16_207 or k141_16_54 or k141_27_51 or k141_30_651
   Rhea 35587, 35588; KEGG R00548; MetaNetX MNXR95393

2. GTP cyclohydrolase II (GTPCII)
   GTP + 3 H2O => 2 5 Diamino 6 hydroxy 4 5 phosphoribosylamino pyrimidine + Formate + 2 H+ + Diphosphate  (cytosol)
   Genes: k141_18_158 or k141_22_215
   MetaNetX MNXR100454

3. Diaminohydroxyphosphoribosylaminopyrimidine deaminase (DHPPDA)
   2 5 Diamino 6 hydroxy 4 5 phosphoribosylamino pyrimidine + H2O + H+ => 5-Amino-6-(5'-phosphoribosylamino)uracil + Ammonium  (cytosol)
   Genes: k141_16_171
   MetaNetX MNXR97430